Nitrogen metabolism in Clostridioides difficile CF5
Subsystem of 699036.5 (emmamglass/PATHGENN), a genome-scale metabolic model of Clostridioides difficile CF5. It holds 7 reactions and 17 genes.
The model file names no subsystems; reactions are grouped by the subsystem or pathway that their identifiers have in BiGG, VMH, KEGG or MetaCyc, so a group may be only a fragment of its pathway.
Identifiers like tsg:HLK68_07465 are KEGG genes, often of other species, which seem to stand in for this genome's matching genes.

1. reduced ferredoxin:dinitrogen oxidoreductase (ATP-hydrolysing) (rxn06874_c), EC 1.18.6.1
   N2 + 16 H2O + 16 ATP + 8 Reducedferredoxin <-> H2 + 16 ADP + 16 Phosphate + 2 NH3 + 6 H+ + 8 Oxidizedferredoxin  (cytosol)
   Genes: tsg:HLK68_07465 or mzi:HWN40_01995

2. Ferredoxin--Nitrite Reductase (rxn32447_c), EC 1.7.7.1
   7 H+ + Nitrite + 6 Reducedferredoxin <-> 2 H2O + NH3 + 6 Oxidizedferredoxin  (cytosol)
   Genes: cdf:CD630_24310

3. ATP:carbamate phosphotransferase (rxn01016_c), EC 2.7.2.2
   Carbamate + ATP <-> ADP + Carbamoylphosphate  (cytosol)
   Genes: cdf:CD630_35900 or cdf:CD630_35890 or cdf:CD630_35880 or cdf:CD630_35910 or haxi:HAALTHF_04080n

4. ethylnitronate:oxygen 2-oxidoreductase (nitrite-forming) (rxn14250_c), EC 1.13.12.16
   Ethylnitronate + O2 + H+ + FMNH2 <-> H2O + FMN + Acetaldehyde + Nitrite  (cytosol)
   Genes: pdc:CDIF630_02349 or amij:EQM06_11510

5. ammonium-hydroxide:NADP+ oxidoreductase (rxn14028_c), EC 1.7.1.4
   Nitrite + 3 NADH + 4 H+ -> NH4OH + H2O + 3 NAD  (cytosol)
   Genes: ctc:CTC_02521 or fva:FV113G1_06790 or cia:BEN51_09555 or cbj:H04402_01403

6. Nitrile aminohydrolase (rxn00388_c), EC 3.5.5.1, 3.5.5.2, 3.5.5.5
   R-CN + 2 H2O <-> NH3 + Carboxylic acid  (cytosol)
   Genes: cdf:CD630_28420 or lrs:PX52LOC_04805

7. Hydroxylamine Reductase (Nadh) (rxn27936_c), EC 1.7.1.10, 1.7.99.1
   Hydroxylamine + NADH + 2 H+ -> H2O + NAD + NH3  (cytosol)
   Genes: cdf:CD630_21680